blankName (saracardoso/Metabolic_Models): Biotin metabolism
Organism: Homo sapiens
14 reactions and 4 genes.

- biocytin + H2O => biotin + lysine in the nucleus. MAR07662 (EC 3.5.1.12), encoded by BTD. KEGG R01077; MetaNetX MNXR106815, MNXR96331.
- biocytin + H2O => biotin + lysine in the extracellular. MAR07663 (EC 3.5.1.12), encoded by BTD. KEGG R01077; MetaNetX MNXR106815, MNXR96331.
- biocytin + H2O => biotin + lysine in the cytosol. MAR07661 (EC 3.5.1.12), encoded by BTD. KEGG R01077; MetaNetX MNXR106815, MNXR96331.
- ATP + biotin + H+ => biotinyl-5-AMP + PPi in the cytosol. MAR07668 (EC 6.3.4.9, 6.3.4.10, 6.3.4.11, 6.3.4.15), encoded by HLCS. KEGG R01074; MetaNetX MNXR96208.
- apoC-lys + biotinyl-5-AMP => AMP + apoC-lys_btn + H+ in the cytosol. MAR07670 (EC 6.3.4.9, 6.3.4.10, 6.3.4.11, 6.3.4.15), encoded by HLCS. KEGG R05145; MetaNetX MNXR109352, MNXR96332.
- apoC-lys_btn + H2O => MAM00185c + biocytin in the cytosol. MAR07671 (EC 3.4.-.-), no gene assigned. KEGG R04869; MetaNetX MNXR109178.
- MAM00185c + lysine => apoC-lys + H+ + H2O in the cytosol. MAR07669, no gene assigned. MetaNetX MNXR95887.
- apoC-lys_btn + ATP + HCO3- => ADP + carboxybiotin-carboxyl-carrier + H+ + Pi in the cytosol. MAR07672 (EC 6.3.4.14), encoded by ACACB or ACACA. KEGG R04385; MetaNetX MNXR96330. Closed in the default model.
- acetyl-CoA + carboxybiotin-carboxyl-carrier => apoC-lys_btn + malonyl-CoA in the cytosol. MAR07673 (EC 6.4.1.2), encoded by ACACB or ACACA. KEGG R04386; MetaNetX MNXR95220. Closed in the default model.
- lysine + MAM00185m => H+ + H2O + apoC-lys in the mitochondria. Apocarboxylase Formation, Mitochondrial, no gene assigned. MetaNetX MNXR95887.
- apoC-lys + biotinyl-5-AMP => AMP + H+ + apoC-lys_btn in the mitochondria. Holocarboxylase Synthestase (Biotin Protein Ligase), Mitochondrial (EC 3.5.1.12), encoded by HLCS. MetaNetX MNXR96332.
- H2O + apoC-lys_btn => MAM00185m + biocytin in the mitochondria. Proteolysis of ApoC-Lys-Biotin, Mitochondrial, no gene assigned. MetaNetX MNXR95888.
- H2O + biocytin => lysine + biotin in the mitochondria. Biotinidase (Biotin), Mitochondrial (EC 3.5.1.12), encoded by BTD. PMID 12459313, 15059618. MetaNetX MNXR96331.
- ATP + H+ + biotin => PPi + biotinyl-5-AMP in the mitochondria. Biotin-[Acetyl Coenzyme A-Carboxylase] Ligase, Mitochondrial (EC 6.3.4.15), encoded by HLCS. PMID 12459313, 7842009. MetaNetX MNXR96208.